Cardiolipin Biosynthesis CL(14:1(9Z)/16:1(9Z)/16:1(11Z)/16:1(11Z)) (SMP0010325, PW011183)

Organism: Saccharomyces cerevisiae
Category: Metabolic

Summary
The biosynthesis of cardiolipin (CL) begins in the endoplasmic reticulum. Glycerone phosphate interacts with an NADPH resulting in the release of NADP and glycerol 3-phosphate. Glycerol 3-phosphate reacts with glycerol-3-phosphate O-acyltransferase resulting in the release of 1-acyl-sn-glycerol 3-phosphate (lysophosphatidic acid or LysoPA). The resulting compound reacts with an acyl-CoA via lysophosphatidate acyltransferase, resulting in the release of a phosphatidic acid (PA or 1,2-diacyl-sn-glycerol 3-phosphate). Phosphatidic acid is transported to the mitochondrial outer membrane. Once in, it gets transported into the mitochondrial inner membrane. The phosphatidic acid reacts with cytidine triphosphate through a phosphatidate cytidyltransferase resulting in the release of a CDP-diacylglycerol (CDP-DG). The resulting compound reacts with a glycerol 3-phosphate through a CDP-diacylglycerol-glycerol-3-phosphate 3-phosphatidyltransferase resulting in the release of cytidine monophosphate and phosphatidylglycerophosphate (PGP). PGP reacts with phosphatidylglycerophosphatase GEP4 resulting in the release of phosphatidylglycerol (PG). PG reacts with a CDP-DG through a cardiolipin synthase resulting in the release of CL and cytidine monophosphate. Cardiolipin remodelling begins with the removal of an acyl chain to form 1-monolysocardiolipin (1-MLCL) via the lipase Cld1p. This is followed by the enzyme Taz1p transferring an acyl chain from a phospholipid (e.g. phosphatidylcholine) to reform cardiolipin.

Proteins
Glycerol-3-phosphate O-acyltransferase 2 (GPT2, P36148); Glycerol-3-phosphate O-acyltransferase 1 (SCT1, P32784); acyl-CoA:lyso-phospholipid acyltransferase (ALE1, Q08548); Probable 1-acyl-sn-glycerol-3-phosphate acyltransferase (SLC1, P33333); Lipase 4 (TGL4, P36165); Lysophosphatidic acid:oleoyl-CoA acyltransferase 1 (LOA1, Q06508); Lipase 5 (TGL5, Q12043); CDP-diacylglycerol--glycerol-3-phosphate 3-phosphatidyltransferase (PGS1, P25578); Phosphatidate cytidylyltransferase, mitochondrial (TAM41, P53230); Phosphatidylglycerophosphatase GEP4, mitochondrial (GEP4, P38812); Protein UPS1, mitochondrial (UPS1, Q05776); Mitochondrial distribution and morphology protein 34 (MDM34, P53083); Phosphatidate cytidylyltransferase (CDS1, P38221); Mitochondrial distribution and morphology protein 35 (MDM35, O60200); Maintenance of mitochondrial morphology protein 1 (MMM1, P41800); Mitochondrial distribution and morphology protein 10 (MDM10, P18409); Mitochondrial distribution and morphology protein 12 (MDM12, Q92328); Cardiolipin synthase (CMP-forming) (CRD1, Q07560); lipase Cldp1 (CENPK1137D_3078, N1P9W4); transacylase Taz1p (CENPK1137D_1833, N1NWI7)

Metabolites
(2E)-Hexadecenoyl-CoA; 1-MLCL(0:0/16:0/16:0/16:0); 1-palmitoylglycerol 3-phosphate; 2-MLCL(16:0/16:0/16:0/0:0); CDP-DG(14:1(9Z)/16:1(9Z)); CDP-DG(16:1(11Z)/16:1(11Z)); CL(14:1(9Z)/16:1(9Z)/16:1(11Z)/16:1(11Z)); Coenzyme A; Cytidine monophosphate; Cytidine triphosphate; Glycerol 3-phosphate; Glycerone phosphate; Hydrogen Ion; NADP; NADPH; PA(14:1(9Z)/16:1(9Z)); PG(14:1(9Z)/16:1(9Z)); PGP(14:1(9Z)/16:1(9Z)); Palmityl-CoA; Phosphate; Pyrophosphate; Water

Reactions
1. Hydrogen Ion + Glycerone phosphate + NADPH => NADP + Glycerol 3-phosphate
2. (2E)-Hexadecenoyl-CoA + Glycerol 3-phosphate => Coenzyme A + 1-palmitoylglycerol 3-phosphate; catalysed by Glycerol-3-phosphate O-acyltransferase (GPT2, SCT1)
3. Palmityl-CoA + 1-palmitoylglycerol 3-phosphate => Coenzyme A + PA(14:1(9Z)/16:1(9Z)); catalysed by oleoyl-CoA: lysophosphatidate acyltransferase (LOA1, ALE1, TGL4, SLC1, TGL5)
4. Transport: PA(14:1(9Z)/16:1(9Z)) [Mitochondrial Outer Membrane] => PA(14:1(9Z)/16:1(9Z)) [Inner Membrane]; transporter: Ups1/Mdm35p heterodimer (UPS1, MDM35)
5. Transport: PA(14:1(9Z)/16:1(9Z)) [Endoplasmic Reticulum] => PA(14:1(9Z)/16:1(9Z)) [Mitochondrial Outer Membrane]; transporter: ERMES COMPLEX (MMM1, MDM12, MDM10, MDM34)
6. PA(14:1(9Z)/16:1(9Z)) + Cytidine triphosphate + Hydrogen Ion => CDP-DG(14:1(9Z)/16:1(9Z)) + Pyrophosphate; catalysed by Phosphatidate cytidylyltransferase (CDS1, TAM41); EC 2.7.7.41
7. CDP-DG(14:1(9Z)/16:1(9Z)) + Glycerol 3-phosphate => PGP(14:1(9Z)/16:1(9Z)) + Cytidine monophosphate + Hydrogen Ion; catalysed by CDP-diacylglycerol--glycerol-3-phosphate 3-phosphatidyltransferase (PGS1); EC 2.7.8.5
8. PGP(14:1(9Z)/16:1(9Z)) + Water => PG(14:1(9Z)/16:1(9Z)) + Phosphate; catalysed by Phosphatidylglycerophosphatase GEP4, mitochondrial (GEP4); EC 3.1.3.27
9. PG(14:1(9Z)/16:1(9Z)) + CDP-DG(16:1(11Z)/16:1(11Z)) => Cytidine monophosphate + Hydrogen Ion + CL(14:1(9Z)/16:1(9Z)/16:1(11Z)/16:1(11Z)); catalysed by Cardiolipin synthase (CMP-forming) (CRD1); EC 2.7.8.41
10. CL(14:1(9Z)/16:1(9Z)/16:1(11Z)/16:1(11Z)) => CL(14:1(9Z)/16:1(9Z)/16:1(11Z)/16:1(11Z)) (the change is not specified)
11. CL(14:1(9Z)/16:1(9Z)/16:1(11Z)/16:1(11Z)) => 1-MLCL(0:0/16:0/16:0/16:0); catalysed by lipase Cldp1 (CENPK1137D_3078)
12. 1-MLCL(0:0/16:0/16:0/16:0) => 2-MLCL(16:0/16:0/16:0/0:0)
13. 2-MLCL(16:0/16:0/16:0/0:0) => 2-MLCL(16:0/16:0/16:0/0:0) (the change is not specified)
14. 2-MLCL(16:0/16:0/16:0/0:0) => CL(14:1(9Z)/16:1(9Z)/16:1(11Z)/16:1(11Z)); catalysed by transacylase Taz1p (CENPK1137D_1833)